Sulfur relay system - Endozoicomonas sp. GU-1
KEGG pathway eng04122
Organism: Endozoicomonas sp. GU-1 (Prokaryotes > Bacteria > other Gammaproteobacteria > Endozoicomonas)
Genes are placed on KEGG's reference pathway by orthology. The organism may not use every step.
Only part of this genome's gene assignments is listed here.
Class: Genetic Information Processing > Folding, sorting and degradation

## Interactions and regulation (reference wiring, genes placed by orthology)
- Key: -> activation, -| inhibition, => induced expression, =| repressed expression, --- binding, -+- dissociation, ..> indirect effect, -/- lost interaction, ... state change.
- O2T12_10795 [iscS] -> O2T12_08895 [TST]/O2T12_22790 [TST]
- O2T12_10795 [iscS] -> moeB
- tusB -> tusC
- O2T12_14170 [tusE] -> mnmA (binding/association)
- O2T12_10795 [iscS] -> thiI

## Genes
- mnmA (O2T12_13855): tRNA 2-thiouridine(34) synthase MnmA [K00566; EC 2.8.1.13]
- O2T12_08895: sulfurtransferase [K01011; EC 2.8.1.1, 2.8.1.2]
- O2T12_22790: rhodanese-like domain-containing protein [K01011; EC 2.8.1.1, 2.8.1.2]
- thiI (O2T12_04710): tRNA 4-thiouridine(8) synthase ThiI [K03151; EC 2.8.1.4]
- thiS (O2T12_18580): sulfur carrier protein [K03154]
- moaE (O2T12_21180): molybdopterin synthase catalytic subunit MoaE [K03635; EC 2.8.1.12]
- moaC (O2T12_21190): cyclic pyranopterin monophosphate synthase MoaC [K03637; EC 4.6.1.17]
- moaB (O2T12_21195): molybdenum cofactor biosynthesis protein B [K03638; EC 2.7.7.75]
- moaA (O2T12_21090): GTP 3',8-cyclase MoaA [K03639; EC 4.1.99.22]
- O2T12_10795: IscS subfamily cysteine desulfurase [K04487; EC 2.8.1.7]
- tusC (O2T12_12280): tRNA 2-thiouridine synthesizing protein C [K07236]
- tusB (O2T12_12285): tRNA 2-thiouridine synthesizing protein B [K07237]
- O2T12_14170: TusE/DsrC/DsvC family sulfur relay protein [K11179; EC 2.8.1.-]
- moeB (O2T12_01490): molybdopterin-synthase adenylyltransferase MoeB [K21029; EC 2.7.7.80]
